Enterobacter_cloacae (RamanLab/Metabolic-Modelling-of-the-ISS-Microbiome): genome-scale metabolic model of Enterobacter cloacae
File Enterobacter cloacae.xml in the GitHub repository RamanLab/Metabolic-Modelling-of-the-ISS-Microbiome.

The model has 644 reactions, 704 metabolites and 205 genes. Metabolites by compartment: cytosol 624, extracellular space 80.
The model file names no subsystems; reactions are grouped by the subsystem or pathway that their identifiers have in BiGG, VMH, KEGG or MetaCyc, so a group may be only a fragment of its pathway.

Subsystems (reactions, genes):
- Reactions with no subsystem: 133, 22
- Exchange and demand reactions: 81, 0
- Transport: 39, 17
- Fatty acid biosynthesis: 22, 3
- Glycerophospholipid metabolism: 21, 4
- Transport, Inner Membrane: 20, 14
- Pyrimidine metabolism: 19, 8
- Lipopolysaccharide biosynthesis: 18, 2
- Fatty acid elongation: 17, 2
- Porphyrin and chlorophyll metabolism: 17, 4
- Ubiquinone and other terpenoid-quinone biosynthesis: 15, 9
- Purine metabolism: 12, 9
- Phenylalanine, tyrosine and tryptophan biosynthesis: 11, 8
- Transport, extracellular: 10, 4
- Lipopolysaccharide Biosynthesis / Recycling: 10, 0
- Histidine metabolism: 9, 6
- Glycolysis / Gluconeogenesis: 8, 11
- Oxidative Phosphorylation: 7, 19
- Folate biosynthesis: 7, 4
- Pentose phosphate pathway: 7, 9
- Pyruvate metabolism: 5, 5
- Streptomycin biosynthesis: 5, 4
- Alanine, aspartate and glutamate metabolism: 5, 3
- Vitamin B6 metabolism: 5, 4
- Starch and sucrose metabolism: 5, 5
- Valine, leucine and isoleucine degradation: 5, 2
- Terpenoid backbone biosynthesis: 5, 1
- Cysteine and methionine metabolism: 4, 3
- Fatty Acid Degradation: 4, 2
- Amino sugar and nucleotide sugar metabolism: 4, 1
- Pentose and glucuronate interconversions: 4, 5
- Thiamine metabolism: 4, 2
- Lysine biosynthesis: 4, 1
- Citrate cycle (TCA cycle): 4, 3
- Fructose and mannose metabolism: 3, 3
- Citric Acid Cycle: 3, 6
- Riboflavin metabolism: 3, 1
- Glycine, serine and threonine metabolism: 3, 3
- Phenylalanine metabolism: 3, 3
- superpathway of chorismate metabolism: 3, 1
- Propanoate metabolism: 3, 3
- Glutathione metabolism: 3, 1
- Alternate Carbon Metabolism: 3, 3
- Glyoxylate and dicarboxylate metabolism: 3, 7
- One carbon pool by folate: 3, 1
- Peptidoglycan biosynthesis: 3, 0
- Amino Acid Metabolism: 2, 1
- glycerol-3-phosphate to cytochrome bo oxidase electron transfer: 2, 2
- Cysteine Metabolism: 2, 1
- Nitrogen metabolism: 2, 1
- Taurine and hypotaurine metabolism: 2, 2
- Arginine and proline metabolism: 2, 1
- Transport, Endoplasmic Reticular: 2, 0
- Carbon fixation in photosynthetic organisms: 2, 4
- Galactose metabolism: 2, 2
- Inositol phosphate metabolism: 2, 2
- D-Alanine metabolism: 2, 1
- Transport, Mitochondrial: 2, 1
- long-chain fatty acid activation: 2, 1
- Nicotinate and nicotinamide metabolism: 2, 0
- Transport, Outer Membrane Porin: 2, 0
- D-Glutamine and D-glutamate metabolism: 2, 0
- Lipid A-core biosynthesis (E. coli K-12): 2, 0
- Biosynthesis of siderophore group nonribosomal peptides: 1, 2
- beta-Alanine metabolism: 1, 1
- TCA cycle VII (acetate-producers): 1, 1
- Lysine degradation: 1, 0
- Methane metabolism: 1, 1
- Oxidoreduction of electron transfer metabolites: 1, 13
- PEP-dependent transporter: 1, 1
- heterolactic fermentation: 1, 1
- Carbohydrates and related molecules: 1, 2
- Butanoate metabolism: 1, 1
- superpathway of methylglyoxal degradation: 1, 1
- Inorganic Ion Transport and Metabolism: 1, 0
- Amino acids and related molecules: 1, 1
- Glycerolipid metabolism: 1, 3
- trehalose biosynthesis I: 1, 1
- Transport, periplasmatic: 1, 1
- pyruvate fermentation to ethanol II: 1, 1
- Alternate Carbon: 1, 1
- pentose phosphate pathway (oxidative branch) I: 1, 1
- Fatty acid activation: 1, 1
- L-leucine degradation I: 1, 0
- Fatty acid synthesis: 1, 0
- Pantothenate and CoA biosynthesis: 1, 0
- superpathway of (Kdo)2-lipid A biosynthesis: 1, 0
- Coenzymes and prosthetic groups: 1, 0
- Transport, Nuclear: 1, 0
- ATP-driven transport: 1, 0
- Teichoic acid biosynthesis: 1, 0

Biomass reaction GramNegativeBiomass auto biomass: 0.00309647 Cu2+ + 0.0841036 CTP + 0.00309647 Spermidine + 0.179456 L-Serine + 0.00309647 Tetrahydrofolate + 0.00309647 Co2+ + 0.010648 Dianteisoheptadecanoylphosphatidylethanolamine + 0.211073 L-Threonine + 0.0250106 Bactoprenyl diphosphate + 0.0320248 dGTP + 0.219088 L-Glutamate + 0.352233 L-Valine + 0.00309647 Fe2+ + 0.375389 L-Leucine + 0.00309647 Menaquinone 8 + 0.010648 Diisoheptadecanoylphosphatidylglycerol + 0.00309647 NADP + 0.010648 Dianteisoheptadecanoylphosphatidylglycerol + 0.010648 Anteisoheptadecanoylcardiolipin (B. subtilis) + 0.00309647 Zn2+ + DNA replication + 0.00309647 5-Methyltetrahydrofolate + 0.00309647 S-Adenosyl-L-methionine + RNA transcription + 0.00309647 10-Formyltetrahydrofolate + 0.00309647 fe3 + 40.1102 ATP + 0.00309647 Cl- + 0.50987 Glycine + 0.219088 L-Glutamine + 0.00309647 ACP + 0.200831 L-Asparagine + 0.00309647 Mn2+ + 0.00309647 Ubiquinone-8 + 0.00309647 Riboflavin + 0.00309647 CoA + 0.0792636 L-Histidine + 0.00309647 Sulfate + 0.00309647 NAD + 0.010648 Phosphatidylglycerol dioctadecanoyl + 0.00309647 GSH + 0.154519 L-Phenylalanine + 0.010648 Isoheptadecanoylcardiolipin (B. subtilis) + 0.00309647 FAD + 0.427934 L-Alanine + 0.120677 L-Tyrosine + 0.0320248 dCTP + 0.285438 L-Lysine + 0.00309647 Mg + 0.00309647 2-Demethylmenaquinone 8 + 0.010648 phosphatidylethanolamine dioctadecanoyl + 0.127801 L-Methionine + 0.00309647 Pyridoxal phosphate + 0.00309647 Putrescine + 0.0250106 Peptidoglycan polymer (n subunits) + 0.135407 GTP + 0.010648 Diisoheptadecanoylphosphatidylethanolamine + 0.010648 Stearoylcardiolipin (B. subtilis) + 35.5403 H2O + 0.0761465 L-Cysteine + 0.00309647 TPP + 0.0908319 UTP + 0.00309647 Ca2+ + 0.00309647 Heme + 0.200831 L-Aspartate + 0.241799 L-Isoleucine + 0.0472019 L-Tryptophan + Protein biosynthesis + 0.00309647 Calomide + 0.184355 L-Proline + 0.00309647 Siroheme + 0.0250106 core oligosaccharide lipid A + 0.246697 L-Arginine + 0.00309647 K+ => 39.9969 Phosphate + 0.00309647 apo-ACP + 0.484568 PPi + Biomass + 40 H+ + 40 ADP + 0.00309647 Dimethylbenzimidazole + 0.00309647 Cobinamide + 0.0250106 Peptidoglycan polymer (n-1 subunits)